Citrate cycle (TCA cycle) - Enterococcus faecalis ATCC 29212
KEGG pathway efq00020
Organism: Enterococcus faecalis ATCC 29212 (Prokaryotes > Bacteria > Bacilli > Enterococcus)
Projected from a reference pathway through KEGG orthologs, so not all of it need apply to this organism.
Class: Metabolism > Carbohydrate metabolism

[Pyruvate oxidation, pyruvate => acetyl-CoA (module M00307, complete in this genome)]
1) Pyruvate + Thiamin diphosphate => 2-(alpha-Hydroxyethyl)thiamine diphosphate. Pyruvate + Thiamin diphosphate <=> 2-(alpha-Hydroxyethyl)thiamine diphosphate + CO2 (R00014, EC 1.2.4.1). Catalysed by pyruvate dehydrogenase E1 component subunit alpha: pdhA (DR75_427); pyruvate dehydrogenase E1 component subunit beta: pdhB (DR75_428).
2) 2-(alpha-Hydroxyethyl)thiamine diphosphate + Enzyme N6-(lipoyl)lysine <=> [Dihydrolipoyllysine-residue acetyltransferase] S-acetyldihydrolipoyllysine + Thiamin diphosphate (R03270, EC 1.2.4.1). Catalysed by pyruvate dehydrogenase E1 component subunit alpha: pdhA; pyruvate dehydrogenase E1 component subunit beta: pdhB.
3) [Dihydrolipoyllysine-residue acetyltransferase] S-acetyldihydrolipoyllysine <=> Acetyl-CoA + Enzyme N6-(dihydrolipoyl)lysine. Acetyl-CoA + Enzyme N6-(dihydrolipoyl)lysine <=> CoA + [Dihydrolipoyllysine-residue acetyltransferase] S-acetyldihydrolipoyllysine (R02569, EC 2.3.1.12). Catalysed by pyruvate dehydrogenase E2 component (dihydrolipoyllysine-residue acetyltransferase): pdhC (DR75_429).
Alternative to steps 1-3: Pyruvate => Acetyl-CoA. Pyruvate + CoA + NAD+ <=> Acetyl-CoA + CO2 + NADH + H+ (R00209, EC 1.2.1.104). Catalysed by pyruvate dehydrogenase E1 component subunit alpha: pdhA; pyruvate dehydrogenase E1 component subunit beta: pdhB; dihydrolipoyl dehydrogenase: lpdA (DR75_430), lpdA (DR75_660); pyruvate dehydrogenase E2 component (dihydrolipoyllysine-residue acetyltransferase): pdhC. Alternatively: 2 Reduced ferredoxin + Acetyl-CoA + CO2 + 2 H+ <=> 2 Oxidized ferredoxin + Pyruvate + CoA (R01196, EC 1.2.7.1). Catalysed by pyruvate-ferredoxin/flavodoxin oxidoreductase: nifJ (DR75_1267), nifJ (DR75_995). Alternatively: Pyruvate + CoA + Oxidized flavodoxin <=> Acetyl-CoA + CO2 + Reduced flavodoxin (R10866, EC 1.2.8.1). Catalysed by pyruvate-ferredoxin/flavodoxin oxidoreductase: nifJ.
4) Enzyme N6-(dihydrolipoyl)lysine <=> Enzyme N6-(lipoyl)lysine. Enzyme N6-(dihydrolipoyl)lysine + NAD+ <=> Enzyme N6-(lipoyl)lysine + NADH + H+ (R07618, EC 1.8.1.4). Catalysed by dihydrolipoyl dehydrogenase: lpdA.

[Further reactions]
Pyruvate => Oxaloacetate. ATP + Pyruvate + HCO3- <=> ADP + Orthophosphate + Oxaloacetate (R00344, EC 6.4.1.1). Catalysed by pyruvate carboxylase: pyc (DR75_1203).

[Modules complete in this genome]
Pyruvate oxidation, pyruvate => acetyl-CoA (M00307)
